One subsystem of P1_F2 (Mvgnu/glyclact), a genome-scale metabolic model of an organism or community that the file does not name: 8 reactions and 9 genes.
The model file names no subsystems; reactions are grouped by the subsystem or pathway that their identifiers have in BiGG, VMH, KEGG or MetaCyc, so a group may be only a fragment of its pathway.

1. Isocitrate lyase, EC 4.1.3.1
   Isocitrate -> Glyoxylate + Succinate  (cytosol)
   Genes: HKFHAEKI_04177

2. Malate synthase, EC 2.3.3.9
   Acetyl-CoA + Glyoxylate + H2O -> CoA + H+ + L-Malate  (cytosol)
   Genes: HKFHAEKI_04178

3. Malic enzyme (NAD), EC 1.1.1.38, 1.1.1.39
   L-Malate + NAD+ -> CO2 + NADH + Pyruvate  (cytosol)
   Genes: HKFHAEKI_03019

4. Malic enzyme (NADP), EC 1.1.1.40
   L-Malate + NADP+ -> CO2 + NADPH + Pyruvate  (cytosol)
   Genes: HKFHAEKI_03885

5. Inorganic diphosphatase, EC 3.6.1.1
   H2O + Diphosphate -> H+ + 2 Phosphate  (cytosol)
   Genes: HKFHAEKI_01729 or HKFHAEKI_03851 or HKFHAEKI_04239

6. Inorganic triphosphatase, EC 3.6.1.25
   H2O + Inorganic triphosphate -> H+ + Phosphate + Diphosphate  (cytosol)
   Genes: HKFHAEKI_03851 or HKFHAEKI_04239

7. Phosphoenolpyruvate carboxylase, EC 4.1.1.31
   CO2 + H2O + Phosphoenolpyruvate -> H+ + Oxaloacetate + Phosphate  (cytosol)
   Genes: HKFHAEKI_04378

8. Phosphoenolpyruvate carboxykinase, EC 4.1.1.49
   ATP + Oxaloacetate -> ADP + CO2 + Phosphoenolpyruvate  (cytosol)
   Genes: HKFHAEKI_03305

Subsystem: Anaplerotic Reactions